blankName (saracardoso/Metabolic_Models): Peptide metabolism (part 1 of 2)
Organism: Homo sapiens
242 reactions.

- 2 H2O + Alanyl-Arginyl-Cysteine => alanine + arginine + cysteine in the cytosol. Metabolism (Formation/Degradation) of AlaArgCys, no gene assigned. Closed in the default model.
- arginine + D-alanyl-D-alanine => H2O + Arginyl-Alanyl-Alanine in the cytosol. Metabolism (Formation/Degradation) of ArgAlaAla, no gene assigned. Closed in the default model.
- arginine + Glycyl-Glycine => H2O + Arginyl-Glycyl-Glycine in the cytosol. Metabolism (Formation/Degradation) of ArgGlyGly, no gene assigned. Closed in the default model.
- 2 H2O + Alanyl-Arginyl-Glycine => alanine + arginine + glycine in the cytosol. Metabolism (Formation/Degradation) of AlaArgGly, no gene assigned. Closed in the default model.
- 2 H2O + Alanyl-Asparaginyl-Leucine => alanine + asparagine + leucine in the cytosol. Metabolism (Formation/Degradation) of AlaAsnLeu, no gene assigned. Closed in the default model.
- 2 H2O + Alanyl-Glycyl-Lysine => alanine + glycine + lysine in the cytosol. Metabolism (Formation/Degradation) of AlaGlyLys, no gene assigned. Closed in the default model.
- 2 H2O + Alanyl-Histidyl-Alanine => 2 alanine + histidine in the cytosol. Metabolism (Formation/Degradation) of AlaHisAla, no gene assigned. Closed in the default model.
- 2 H2O + Alanyl-Lysine-Threonine => alanine + lysine + threonine in the cytosol. Metabolism (Formation/Degradation) of AlaLysThr, no gene assigned. Closed in the default model.
- 2 H2O + Arginyl-Alanine-Phenylalanine => alanine + arginine + phenylalanine in the cytosol. Metabolism (Formation/Degradation) of ArgAlaPhe, no gene assigned. Closed in the default model.
- 2 H2O + Arginyl-Alanyl-Threonine => alanine + arginine + threonine in the cytosol. Metabolism (Formation/Degradation) of ArgAlaThr, no gene assigned. Closed in the default model.
- H2O + Arginyl-Arginine => 2 arginine in the cytosol. Metabolism (Formation/Degradation) of ArgArg, no gene assigned. Closed in the default model.
- 2 H2O + Arginyl-Arginyl-Lysine => 2 arginine + lysine in the cytosol. Metabolism (Formation/Degradation) of ArgArgLys, no gene assigned. Closed in the default model.
- 2 H2O + Arginyl-Arginyl-Metheonine => 2 arginine + methionine in the cytosol. Metabolism (Formation/Degradation) of ArgArgMet, no gene assigned. Closed in the default model.
- 2 H2O + Aspartyl-Methionyl-Aspartate <=> 2 aspartate + methionine in the cytosol. Metabolism (Formation/Degradation) of AspMetAsp, no gene assigned.
- 2 H2O + Arginyl-Cystinyl-Glycine => arginine + cysteine + glycine in the cytosol. Metabolism (Formation/Degradation) of ArgCysGly, no gene assigned. Closed in the default model.
- 2 H2O + Arginyl-Cystinyl-Serine => arginine + cysteine + serine in the cytosol. Metabolism (Formation/Degradation) of ArgCysSer, no gene assigned. Closed in the default model.
- 2 H2O + Arginyl-Glutamyl-Glutamate => arginine + 2 glutamate in the cytosol. Metabolism (Formation/Degradation) of ArgGluGlu, no gene assigned. Closed in the default model.
- 2 H2O + Arginyl-Glutamyl-Proline => arginine + glutamate + proline in the cytosol. Metabolism (Formation/Degradation) of ArgGluPro, no gene assigned. Closed in the default model.
- 2 H2O + Arginyl-Histidyl-Threonine => arginine + histidine + threonine in the cytosol. Metabolism (Formation/Degradation) of ArgHisThr, no gene assigned. Closed in the default model.
- 2 H2O + Arginyl-Leucyl-Phenylalanine => arginine + leucine + phenylalanine in the cytosol. Metabolism (Formation/Degradation) of ArgLeuPhe, no gene assigned. Closed in the default model.
- 2 H2O + Arginyl-Lysyl-Aspartate => arginine + aspartate + lysine in the cytosol. Metabolism (Formation/Degradation) of ArgLysAsp, no gene assigned. Closed in the default model.
- 2 H2O + Arginyl-Phenylalanine-Arginine => 2 arginine + phenylalanine in the cytosol. Metabolism (Formation/Degradation) of ArgPheArg, no gene assigned. Closed in the default model.
- 2 H2O + Arginyl-Prolyl-Methionine => arginine + methionine + proline in the cytosol. Metabolism (Formation/Degradation) of ArgProMet, no gene assigned. Closed in the default model.
- 2 H2O + Arginyl-Prolyl-Threonine => arginine + proline + threonine in the cytosol. Metabolism (Formation/Degradation) of ArgProThr, no gene assigned. Closed in the default model.
- 2 H2O + Arginyl-Seryl-Serine => arginine + 2 serine in the cytosol. Metabolism (Formation/Degradation) of ArgSerSer, no gene assigned. Closed in the default model.
- 2 H2O + Argtyrval => arginine + tyrosine + valine in the cytosol. Metabolism (Formation/Degradation) of ArgtyrVal, no gene assigned. Closed in the default model.
- 2 H2O + Arginyl-Valyl-Cysteine => arginine + cysteine + valine in the cytosol. Metabolism (Formation/Degradation) of ArgValCys, no gene assigned. Closed in the default model.
- 2 H2O + Arginyl-Valyl-Tryptophan => arginine + tryptophan + valine in the cytosol. Metabolism (Formation/Degradation) of ArgValTrp, no gene assigned. Closed in the default model.
- tryptophan + Glycylleucine => H2O + Tryptophanyl-Glycyl-Leucine in the cytosol. Metabolism (Formation/Degradation) of TrpGlyLeu, no gene assigned. Closed in the default model.
- tryptophan + Glycyl-Phenylalanine => H2O + Tryptophanyl-Glycyl-Phenylalanine in the cytosol. Metabolism (Formation/Degradation) of TrpGlyPhe, no gene assigned. Closed in the default model.
- tryptophan + L-Prolinylglycine => H+ + H2O + Tryptophanyl-Prolyl-Glycine in the cytosol. Metabolism (Formation/Degradation) of TrpProGly, no gene assigned. Closed in the default model.
- 2 H2O + Asparaginyl-Asparaginyl-Arginine => arginine + 2 asparagine in the cytosol. Metabolism (Formation/Degradation) of AsnAsnArg, no gene assigned. Closed in the default model.
- 2 H2O + Asparaginyl-Cysteinyl-Cysteine => asparagine + 2 cysteine in the cytosol. Metabolism (Formation/Degradation) of AsnCysCys, no gene assigned. Closed in the default model.
- 2 H2O + Asparaginyl-Methionyl-Proline => asparagine + methionine + proline in the cytosol. Metabolism (Formation/Degradation) of AsnMetPro, no gene assigned. Closed in the default model.
- 2 H2O + Asparaginyl-Phenylalanyl-Aspartate => asparagine + aspartate + phenylalanine in the cytosol. Metabolism (Formation/Degradation) of AsnPheAsp, no gene assigned. Closed in the default model.
- 2 H2O + Asparaginyl-Phenylalanyl-Cysteine => asparagine + cysteine + phenylalanine in the cytosol. Metabolism (Formation/Degradation) of AsnPheCys, no gene assigned. Closed in the default model.
- 2 H2O + Asparaginyl-Tyrosyl-Glycine => asparagine + glycine + tyrosine in the cytosol. Metabolism (Formation/Degradation) of AsntyrGly, no gene assigned. Closed in the default model.
- 2 H2O + Asparaginyl-Tyrosyl-Phenylalanine => asparagine + phenylalanine + tyrosine in the cytosol. Metabolism (Formation/Degradation) of AsntyrPhe, no gene assigned. Closed in the default model.
- 2 H2O + Asparaginyl-Tyrosyl-Threonine => asparagine + threonine + tyrosine in the cytosol. Metabolism (Formation/Degradation) of AsntyrThr, no gene assigned. Closed in the default model.
- 2 H2O + Asparaginyl-Alanyl-Arginine => alanine + arginine + aspartate in the cytosol. Metabolism (Formation/Degradation) of AspAlaArg, no gene assigned. Closed in the default model.
- 2 H2O + Aspartyl-Asparaginyl-Glutamate => asparagine + aspartate + glutamate in the cytosol. Metabolism (Formation/Degradation) of AspAsnGlu, no gene assigned. Closed in the default model.
- H2O + Aspartyl-Glutamate => aspartate + glutamate in the cytosol. Metabolism (Formation/Degradation) of AspGlu, no gene assigned. Closed in the default model.
- 2 H2O + Aspartyl-Glutamyl-Proline => aspartate + glutamate + proline in the cytosol. Metabolism (Formation/Degradation) of AspGluPro, no gene assigned. Closed in the default model.
- 2 H2O + Aspartyl-Glutamyl-Tryptophan => aspartate + glutamate + tryptophan in the cytosol. Metabolism (Formation/Degradation) of AspGluTrp, no gene assigned. Closed in the default model.
- 2 H2O + Aspartyl-Histidyl-Cysteine => aspartate + cysteine + histidine in the cytosol. Metabolism (Formation/Degradation) of AspHisCys, no gene assigned. Closed in the default model.
- 2 H2O + Aspartyl-Histidyl-Proline => aspartate + histidine + proline in the cytosol. Metabolism (Formation/Degradation) of AspHisPro, no gene assigned. Closed in the default model.
- 2 H2O + Aspartyl-Lysyl-Glutamate => aspartate + glutamate + lysine in the cytosol. Metabolism (Formation/Degradation) of AspLysGlu, no gene assigned. Closed in the default model.
- 2 H2O + Aspartyl-Lysyl-Histidine => aspartate + histidine + lysine in the cytosol. Metabolism (Formation/Degradation) of AspLysHis, no gene assigned. Closed in the default model.
- 2 H2O + Aspartyl-Prolyl-Lysine => aspartate + lysine + proline in the cytosol. Metabolism (Formation/Degradation) of AspProLys, no gene assigned. Closed in the default model.
- 2 H2O + Aspartyl-Valyl-Asparagine => asparagine + aspartate + valine in the cytosol. Metabolism (Formation/Degradation) of AspValAsn, no gene assigned. Closed in the default model.
- 2 H2O + Cystyl-Asparaginyl-Methionine => asparagine + cysteine + methionine in the cytosol. Metabolism (Formation/Degradation) of CysAsnMet, no gene assigned. Closed in the default model.
- 2 H2O + Cystyl-Aspartyl-Phenylalanine => aspartate + cysteine + phenylalanine in the cytosol. Metabolism (Formation/Degradation) of CysAspPhe, no gene assigned. Closed in the default model.
- H2O + Cystyl-Cysteine => 2 cysteine in the cytosol. Metabolism (Formation/Degradation) of CysCys, no gene assigned. Closed in the default model.
- 2 H2O + Cystyl-Glutaminyl-Methionine => cysteine + glutamine + methionine in the cytosol. Metabolism (Formation/Degradation) of CysGlnMet, no gene assigned. Closed in the default model.
- 2 H2O + Cystyl-Glutamyl-Histidine => cysteine + glutamate + histidine in the cytosol. Metabolism (Formation/Degradation) of CysGluHis, no gene assigned. Closed in the default model.
- 2 H2O + Cystyl-Glutamyl-Tryptophan => cysteine + glutamate + tryptophan in the cytosol. Metabolism (Formation/Degradation) of CysGluTrp, no gene assigned. Closed in the default model.
- 2 H2O + Cystyl-Leucyl-Threonine => cysteine + leucine + threonine in the cytosol. Metabolism (Formation/Degradation) of CysLeuThr, no gene assigned. Closed in the default model.
- 2 H2O + Cystyl-Seryl-Methionine => cysteine + methionine + serine in the cytosol. Metabolism (Formation/Degradation) of CysSerMet, no gene assigned. Closed in the default model.
- 2 H2O + Cystyl-Tyrosyl-Asparagine => asparagine + cysteine + tyrosine in the cytosol. Metabolism (Formation/Degradation) of CystyrAsn, no gene assigned. Closed in the default model.
- 2 H2O + Glutaminyl-Asparaginyl-Glutamine => asparagine + 2 glutamine in the cytosol. Metabolism (Formation/Degradation) of GlnAsnGln, no gene assigned. Closed in the default model.
- 2 H2O + Glutaminyl-Histidyl-Histidine => glutamine + 2 histidine in the cytosol. Metabolism (Formation/Degradation) of GlnHisHis, no gene assigned. Closed in the default model.
- 2 H2O + Glutaminyl-Histidyl-Lysine => glutamine + histidine + lysine in the cytosol. Metabolism (Formation/Degradation) of GlnHisLys, no gene assigned. Closed in the default model.
- 2 H2O + Glutaminyl-Lysyl-Lysine => glutamine + 2 lysine in the cytosol. Metabolism (Formation/Degradation) of GlnLysLys, no gene assigned. Closed in the default model.
- 2 H2O + Glutaminyl-Lysyl-Tryptophan => glutamine + lysine + tryptophan in the cytosol. Metabolism (Formation/Degradation) of GlnLysTrp, no gene assigned. Closed in the default model.
- 2 H2O + Glutaminyl-Prolyl-Glutamate => glutamate + glutamine + proline in the cytosol. Metabolism (Formation/Degradation) of GlnProGlu, no gene assigned. Closed in the default model.
- 2 H2O + Glutaminyl-Tryptophanyl-Glutamate => glutamate + glutamine + tryptophan in the cytosol. Metabolism (Formation/Degradation) of GlnTrpGlu, no gene assigned. Closed in the default model.
- 2 H2O + Glutaminyl-Tyrosyl-Leucine => glutamine + leucine + tyrosine in the cytosol. Metabolism (Formation/Degradation) of GlntyrLeu, no gene assigned. Closed in the default model.
- 2 H2O + Glutaminyl-Arginyl-Leucine => arginine + glutamate + leucine in the cytosol. Metabolism (Formation/Degradation) of GluArgLeu, no gene assigned. Closed in the default model.
- 2 H2O + Glutaminyl-Asparaginyl-Leucine => asparagine + glutamate + leucine in the cytosol. Metabolism (Formation/Degradation) of GluAsnLeu, no gene assigned. Closed in the default model.
- H2O + Glutamyl-Glutamate => 2 glutamate in the cytosol. Metabolism (Formation/Degradation) of GluGlu, no gene assigned. Closed in the default model.
- 2 H2O + Glutamyl-Isoleucyl-Lysine => glutamate + isoleucine + lysine in the cytosol. Metabolism (Formation/Degradation) of GluIleLys, no gene assigned. Closed in the default model.
- H2O + Glutamyl-Leucine => glutamate + leucine in the cytosol. Metabolism (Formation/Degradation) of GluLeu, no gene assigned. Closed in the default model.
- H2O + Glutamyl-Methionine => glutamate + methionine in the cytosol. Metabolism (Formation/Degradation) of GluMet, no gene assigned. Closed in the default model.
- 2 H2O + Glutamyl-Methioninyl-Histidine => glutamate + histidine + methionine in the cytosol. Metabolism (Formation/Degradation) of GluMetHis, no gene assigned. Closed in the default model.
- H2O + Glutamyl-Threonine => glutamate + threonine in the cytosol. Metabolism (Formation/Degradation) of GluThr, no gene assigned. Closed in the default model.
- 2 H2O + Glutamyl-Threonyl-Lysine => glutamate + lysine + threonine in the cytosol. Metabolism (Formation/Degradation) of GluThrLys, no gene assigned. Closed in the default model.
- 2 H2O + Glutamyl-Tryptophanyl-Alanine => alanine + glutamate + tryptophan in the cytosol. Metabolism (Formation/Degradation) of GluTrpAla, no gene assigned. Closed in the default model.
- 2 H2O + Glycyl-Histidyl-Asparagine => asparagine + glycine + histidine in the cytosol. Metabolism (Formation/Degradation) of GlyHisAsn, no gene assigned. Closed in the default model.
- 2 H2O + Glycyl-Histidyl-Lysine => glycine + histidine + lysine in the cytosol. Metabolism (Formation/Degradation) of GlyHisLys, no gene assigned. Closed in the default model.
- 2 H2O + Glycyl-Lysyl-Cysteine => cysteine + glycine + lysine in the cytosol. Metabolism (Formation/Degradation) of GlyLysCys, no gene assigned. Closed in the default model.
- 2 H2O + Glycyl-Lysyl-Phenylalanine => glycine + lysine + phenylalanine in the cytosol. Metabolism (Formation/Degradation) of GlyLysPhe, no gene assigned. Closed in the default model.
- 2 H2O + Glycyl-Tyrosyl-Lysine => glycine + lysine + tyrosine in the cytosol. Metabolism (Formation/Degradation) of GlytyrLys, no gene assigned. Closed in the default model.
- 2 H2O + Glycyl-Valyl-Histidine => glycine + histidine + valine in the cytosol. Metabolism (Formation/Degradation) of GlyValHis, no gene assigned. Closed in the default model.
- 2 H2O + Histidyl-Arginyl-Cysteine => arginine + cysteine + histidine in the cytosol. Metabolism (Formation/Degradation) of HisArgCys, no gene assigned. Closed in the default model.
- 2 H2O + Histidyl-Arginyl-Serine => arginine + histidine + serine in the cytosol. Metabolism (Formation/Degradation) of HisArgSer, no gene assigned. Closed in the default model.
- H2O + Histidyl-Aspartate => aspartate + histidine in the cytosol. Metabolism (Formation/Degradation) of HisAsp, no gene assigned. Closed in the default model.
- 2 H2O + Histidyl-Cystyl-Cysteine => 2 cysteine + histidine in the cytosol. Metabolism (Formation/Degradation) of HisCysCys, no gene assigned. Closed in the default model.
- 2 H2O + Histidyl-Glutaminyl-Alanine => alanine + glutamine + histidine in the cytosol. Metabolism (Formation/Degradation) of HisGlnAla, no gene assigned. Closed in the default model.
- H2O + Histidyl-Glutamate => glutamate + histidine in the cytosol. Metabolism (Formation/Degradation) of HisGlu, no gene assigned. Closed in the default model.
- 2 H2O + Histidyl-Glutamyl-Glutamine => glutamate + glutamine + histidine in the cytosol. Metabolism (Formation/Degradation) of HisGluGln, no gene assigned. Closed in the default model.
- 2 H2O + Histidyl-Lysyl-Lysine => glycine + histidine + lysine in the cytosol. Metabolism (Formation/Degradation) of HisGlyLys, no gene assigned. Closed in the default model.
- 2 H2O + Histidyl-Histidyl-Lysine => 2 histidine + lysine in the cytosol. Metabolism (Formation/Degradation) of HisHisLys, no gene assigned. Closed in the default model.
- 2 H2O + Histidyl-Lysyl-Alanine => alanine + histidine + lysine in the cytosol. Metabolism (Formation/Degradation) of HisLysAla, no gene assigned. Closed in the default model.
- 2 H2O + Histidyl-Lysyl-Glutamate => glutamate + histidine + lysine in the cytosol. Metabolism (Formation/Degradation) of HisLysGlu, no gene assigned. Closed in the default model.
- 2 H2O + Histidyl-Lysyl-Isoleucine => histidine + isoleucine + lysine in the cytosol. Metabolism (Formation/Degradation) of HisLysIle, no gene assigned. Closed in the default model.
- 2 H2O + Histidyl-Lysyl-Threonine => histidine + lysine + threonine in the cytosol. Metabolism (Formation/Degradation) of HisLysThr, no gene assigned. Closed in the default model.
- 2 H2O + Histidyl-Lysyl-Valine => histidine + lysine + valine in the cytosol. Metabolism (Formation/Degradation) of HisLysVal, no gene assigned. Closed in the default model.
- H2O + Histidyl-Methionine => histidine + methionine in the cytosol. Metabolism (Formation/Degradation) of HisMet, no gene assigned. Closed in the default model.
- 2 H2O + Histidyl-Methionyl-Glutamine => glutamine + histidine + methionine in the cytosol. Metabolism (Formation/Degradation) of HisMetGln, no gene assigned. Closed in the default model.
- 2 H2O + Histidyl-Phenylalanyl-Arginine => arginine + histidine + phenylalanine in the cytosol. Metabolism (Formation/Degradation) of HisPheArg, no gene assigned. Closed in the default model.
- 2 H2O + Histidyl-Prolyl-Lysine => histidine + lysine + proline in the cytosol. Metabolism (Formation/Degradation) of HisProLys, no gene assigned. Closed in the default model.
- 2 H2O + Histidyl-Tryptophanyl-Histidine => 2 histidine + tryptophan in the cytosol. Metabolism (Formation/Degradation) of HisTrpHis, no gene assigned. Closed in the default model.
- 2 H2O + Isoleucyl-Arginyl-Isoleucine => arginine + 2 isoleucine in the cytosol. Metabolism (Formation/Degradation) of IleArgIle, no gene assigned. Closed in the default model.
- 2 H2O + Isoleucyl-Asparaginyl-Histidine => asparagine + histidine + isoleucine in the cytosol. Metabolism (Formation/Degradation) of IleAsnHis, no gene assigned. Closed in the default model.
- H2O + Isolecyl-Aspartate => aspartate + isoleucine in the cytosol. Metabolism (Formation/Degradation) of IleAsp, no gene assigned. Closed in the default model.
- 2 H2O + Isolecyl-Glutaminyl-Glutamate => glutamate + glutamine + isoleucine in the cytosol. Metabolism (Formation/Degradation) of IleGlnGlu, no gene assigned. Closed in the default model.
- 2 H2O + Isolecyl-Glycyl-Arginine => arginine + glycine + isoleucine in the cytosol. Metabolism (Formation/Degradation) of IleGlyArg, no gene assigned. Closed in the default model.
- 2 H2O + Isolecyl-Prolyl-Lysine => isoleucine + lysine + proline in the cytosol. Metabolism (Formation/Degradation) of IleProLys, no gene assigned. Closed in the default model.
- 2 H2O + Isolecyl-Seryl-Arginine => arginine + isoleucine + serine in the cytosol. Metabolism (Formation/Degradation) of IleSerArg, no gene assigned. Closed in the default model.
- 2 H2O + Isolecyl-Tryptophanyl-Tyrosine => isoleucine + tryptophan + tyrosine in the cytosol. Metabolism (Formation/Degradation) of IleTrptyr, no gene assigned. Closed in the default model.
- 2 H2O + Leucyl-Alanyl-Arginine => alanine + arginine + leucine in the cytosol. Metabolism (Formation/Degradation) of LeuAlaArg, no gene assigned. Closed in the default model.
- 2 H2O + Leucyl-Asparaginyl-Aspartate => asparagine + aspartate + leucine in the cytosol. Metabolism (Formation/Degradation) of LeuAsnAsp, no gene assigned. Closed in the default model.
- 2 H2O + Leucyl-Aspartyl-Lysine => aspartate + leucine + lysine in the cytosol. Metabolism (Formation/Degradation) of LeuAspLys, no gene assigned. Closed in the default model.
- 2 H2O + Leucyl-Leucyl-Tryptophan => 2 leucine + tryptophan in the cytosol. Metabolism (Formation/Degradation) of LeuLeuTrp, no gene assigned. Closed in the default model.
- H2O + Leucyl-Proline => leucine + proline in the cytosol. Metabolism (Formation/Degradation) of LeuPro, no gene assigned. Closed in the default model.
- 2 H2O + Leucyl-Prolyl-Arginine => arginine + leucine + proline in the cytosol. Metabolism (Formation/Degradation) of LeuProArg, no gene assigned. Closed in the default model.
- 2 H2O + Leucyl-Seryl-Tryptophan => leucine + serine + tryptophan in the cytosol. Metabolism (Formation/Degradation) of LeuSerTrp, no gene assigned. Closed in the default model.
- H2O + Leucyl-Tryptophan => leucine + tryptophan in the cytosol. Metabolism (Formation/Degradation) of LeuTrp, no gene assigned. Closed in the default model.
- 2 H2O + Leucyl-Tryptophanyl-Arginine => arginine + leucine + tryptophan in the cytosol. Metabolism (Formation/Degradation) of LeuTrpArg, no gene assigned. Closed in the default model.
- 2 H2O + Leucyl-Tyrosyl-Tyrosine => leucine + 2 tyrosine in the cytosol. Metabolism (Formation/Degradation) of Leutyrtyr, no gene assigned. Closed in the default model.
- H2O + Leucyl-Valine => leucine + valine in the cytosol. Metabolism (Formation/Degradation) of LeuVal, no gene assigned. Closed in the default model.
- H+ + 2 H2O + Lysyl-Arginyl-Leucine => arginine + leucine + lysine in the cytosol. Metabolism (Formation/Degradation) of LysArgLeu, no gene assigned. Closed in the default model.